One subsystem of AGORA2 Enterococcus faecalis TX0043, a genome-scale metabolic model of Enterococcus faecalis TX0043, version 2.01: 117 reactions and 7 genes.

reaction | equation | compartment | EC | gene rule | PMID
2-methylpropionyl-ACPmalonyl-[acyl-carrier-protein] C-acyltransferase (decarboxylating) | 2-methylpropionyl-ACP,isobutyryl-ACP + H+ + Malonyl-[acyl-carrier protein] -> 4-methyl-3-oxo-pentanoyl-ACP + acyl carrier protein + CO2 | cytosol | 2.3.1.41 | (HMPREF9503_RS07750 or HMPREF9503_RS05665) and HMPREF9503_RS07725 | -
4-methyl-3-oxo-pentanoyl-ACPNADP+ oxidoreductase | 4-methyl-3-oxo-pentanoyl-ACP + H+ + NADPH <-> 4-methyl-3-hydroxy-pentanoyl-ACP + NADP+ | cytosol | 1.1.1.100 | HMPREF9503_RS07745 | -
3-methylbutanoyl-ACPmalonyl-[acyl-carrier-protein] C-acyltransferase (decarboxylating) | 3-methylbutanoyl-ACP,isovaleryl-ACP + H+ + Malonyl-[acyl-carrier protein] -> 5-methyl-3-oxo-hexanoyl-ACP + acyl carrier protein + CO2 | cytosol | 2.3.1.41 | HMPREF9503_RS07725 and (HMPREF9503_RS05665 or HMPREF9503_RS07750) | -
5-methyl-3-oxo-hexanoyl-ACPNADP+ oxidoreductase | 5-methyl-3-oxo-hexanoyl-ACP + H+ + NADPH <-> 5-methyl-3-hydroxy-hexanoyl-ACP + NADP+ | cytosol | 1.1.1.100 | HMPREF9503_RS07745 | -
5-methyl-3-hydroxy-hexanoyl-ACP hydro-lyase | 5-methyl-3-hydroxy-hexanoyl-ACP -> 5-methyl-trans-hex-2-enoyl-ACP + H2O | cytosol | 4.2.1.59 | - | -
5-methyl-trans-hex-2-enoyl-ACPNAD+ oxidoreductase (A-specific) | 5-methyl-trans-hex-2-enoyl-ACP + H+ + NADH -> 5-methyl-hexanoyl-ACP + NAD+ | cytosol | 1.3.1.9 | HMPREF9503_RS05670 | -
5-methyl-hexanoyl-ACPmalonyl-[acyl-carrier-protein] C-acyltransferase (decarboxylating) | 5-methyl-hexanoyl-ACP + H+ + Malonyl-[acyl-carrier protein] -> 7-methyl-3-oxo-octanoyl-ACP + acyl carrier protein + CO2 | cytosol | 2.3.1.41 | HMPREF9503_RS07725 and (HMPREF9503_RS07750 or HMPREF9503_RS05665) | -
7-methyl-3-oxo-octanoyl-ACPNADP+ oxidoreductase | 7-methyl-3-oxo-octanoyl-ACP + H+ + NADPH <-> 7-methyl-3-hydroxy-octanoyl-ACP + NADP+ | cytosol | 1.1.1.100 | HMPREF9503_RS07745 | -
7-methyl-3-hydroxy-octanoyl-ACP hydro-lyase | 7-methyl-3-hydroxy-octanoyl-ACP -> 7-methyl-trans-oct-2-enoyl-ACP + H2O | cytosol | 4.2.1.59 | - | -
7-methyl-trans-oct-2-enoyl-ACPNAD+ oxidoreductase (A-specific) | 7-methyl-trans-oct-2-enoyl-ACP + H+ + NADH -> 7-methyl-octanoyl-ACP + NAD+ | cytosol | 1.3.1.9 | HMPREF9503_RS05670 | -
7-methyl-octanoyl-ACPmalonyl-[acyl-carrier-protein] C-acyltransferase (decarboxylating) | 7-methyl-octanoyl-ACP + H+ + Malonyl-[acyl-carrier protein] -> 9-methyl-3-oxo-decanoyl-ACP + acyl carrier protein + CO2 | cytosol | 2.3.1.41 | (HMPREF9503_RS07750 or HMPREF9503_RS05665) and HMPREF9503_RS07725 | -
9-methyl-3-oxo-decanoyl-ACPNADP+ oxidoreductase | 9-methyl-3-oxo-decanoyl-ACP + H+ + NADPH <-> 9-methyl-3-hydroxy-decanoyl-ACP + NADP+ | cytosol | 1.1.1.100 | HMPREF9503_RS07745 | -
9-methyl-3-hydroxy-decanoyl-ACP hydro-lyase | 9-methyl-3-hydroxy-decanoyl-ACP -> 9-methyl-trans-dec-2-enoyl-ACP + H2O | cytosol | 4.2.1.59 | - | -
9-methyl-trans-dec-2-enoyl-ACPNAD+ oxidoreductase (A-specific) | 9-methyl-trans-dec-2-enoyl-ACP + H+ + NADH -> 9-methyl-decanoyl-ACP + NAD+ | cytosol | 1.3.1.9 | HMPREF9503_RS05670 | -
9-methyl-decanoyl-ACPmalonyl-[acyl-carrier-protein] C-acyltransferase (decarboxylating) | 9-methyl-decanoyl-ACP + H+ + Malonyl-[acyl-carrier protein] -> 11-methyl-3-oxo-dodecanoyl-ACP + acyl carrier protein + CO2 | cytosol | 2.3.1.41 | HMPREF9503_RS07725 and (HMPREF9503_RS05665 or HMPREF9503_RS07750) | -
11-methyl-3-oxo-dodecanoyl-ACPNADP+ oxidoreductase | 11-methyl-3-oxo-dodecanoyl-ACP + H+ + NADPH <-> 11-methyl-3-hydroxy-dodecanoyl-ACP + NADP+ | cytosol | 1.1.1.100 | HMPREF9503_RS07745 | -
11-methyl-3-hydroxy-dodecanoyl-ACP hydro-lyase | 11-methyl-3-hydroxy-dodecanoyl-ACP -> 11-methyl-trans-dodec-2-enoyl-ACP + H2O | cytosol | 4.2.1.59 | - | -
11-methyl-trans-dodec-2-enoyl-ACPNAD+ oxidoreductase (A-specific) | 11-methyl-trans-dodec-2-enoyl-ACP + H+ + NADH -> 11-methyl-dodecanoyl-ACP + NAD+ | cytosol | 1.3.1.9 | HMPREF9503_RS05670 | -
11-methyl-dodecanoyl-ACPmalonyl-[acyl-carrier-protein] C-acyltransferase (decarboxylating) | 11-methyl-dodecanoyl-ACP + H+ + Malonyl-[acyl-carrier protein] -> 13-methyl-3-oxo-tetra-decanoyl-ACP + acyl carrier protein + CO2 | cytosol | 2.3.1.41 | (HMPREF9503_RS07750 or HMPREF9503_RS05665) and HMPREF9503_RS07725 | -
13-methyl-3-oxo-tetra-decanoyl-ACPNADP+ oxidoreductase | 13-methyl-3-oxo-tetra-decanoyl-ACP + H+ + NADPH <-> 13-methyl-3-hydroxy-tetra-decanoyl-ACP + NADP+ | cytosol | 1.1.1.100 | HMPREF9503_RS07745 | -
13-methyl-3-hydroxy-tetra-decanoyl-ACP hydro-lyase | 13-methyl-3-hydroxy-tetra-decanoyl-ACP -> 13-methyl-trans-tetra-dec-2-enoyl-ACP + H2O | cytosol | 4.2.1.59 | - | -
13-methyl-trans-tetra-dec-2-enoyl-ACPNAD+ oxidoreductase (A-specific) | 13-methyl-trans-tetra-dec-2-enoyl-ACP + H+ + NADH -> 13-methyl-tetra-decanoyl-ACP + NAD+ | cytosol | 1.3.1.9 | HMPREF9503_RS05670 | -
13-methyl-tetra-decanoyl-ACPmalonyl-[acyl-carrier-protein] C-acyltransferase (decarboxylating) | 13-methyl-tetra-decanoyl-ACP + H+ + Malonyl-[acyl-carrier protein] -> 15-methyl-3-oxo-hexa-decanoyl-ACP + acyl carrier protein + CO2 | cytosol | 2.3.1.41 | (HMPREF9503_RS05665 or HMPREF9503_RS07750) and HMPREF9503_RS07725 | -
15-methyl-3-oxo-hexa-decanoyl-ACPNADP+ oxidoreductase | 15-methyl-3-oxo-hexa-decanoyl-ACP + H+ + NADPH <-> 15-methyl-3-hydroxy-hexa-decanoyl-ACP + NADP+ | cytosol | 1.1.1.100 | HMPREF9503_RS07745 | -
15-methyl-3-hydroxy-hexa-decanoyl-ACP hydro-lyase | 15-methyl-3-hydroxy-hexa-decanoyl-ACP -> 15-methyl-trans-hexa-dec-2-enoyl-ACP + H2O | cytosol | 4.2.1.59 | - | -
15-methyl-trans-hexa-dec-2-enoyl-ACPNAD+ oxidoreductase (A-specific) | 15-methyl-trans-hexa-dec-2-enoyl-ACP + H+ + NADH -> 15-methyl-hexa-decanoyl-ACP + NAD+ | cytosol | 1.3.1.9 | HMPREF9503_RS05670 | -
4-methyl-3-oxo-hexanoyl-ACPmalonyl-[acyl-carrier-protein] C-acyltransferase (decarboxylating) | 2-methylbutanoyl-ACP,2-methylbutyryl-ACP + H+ + Malonyl-[acyl-carrier protein] -> 4-methyl-3-oxo-hexanoyl-ACP + acyl carrier protein + CO2 | cytosol | 2.3.1.41 | HMPREF9503_RS07725 and (HMPREF9503_RS05665 or HMPREF9503_RS07750) | -
4-methyl-3-oxo-hexanoyl-ACPNADP+ oxidoreductase | 4-methyl-3-oxo-hexanoyl-ACP + H+ + NADPH <-> 4-methyl-3-hydroxy-hexanoyl-ACP + NADP+ | cytosol | 1.1.1.100 | HMPREF9503_RS07745 | -
4-methyl-3-hydroxy-hexanoyl-ACP hydro-lyase | 4-methyl-3-hydroxy-hexanoyl-ACP -> 4-methyl-trans-hex-2-enoyl-ACP + H2O | cytosol | 4.2.1.59 | - | -
4-methyl-trans-hex-2-enoyl-ACPNAD+ oxidoreductase (A-specific) | 4-methyl-trans-hex-2-enoyl-ACP + H+ + NADH -> 4-methyl-hexanoyl-ACP + NAD+ | cytosol | 1.3.1.9 | HMPREF9503_RS05670 | -
4-methyl-hexanoyl-ACPmalonyl-[acyl-carrier-protein] C-acyltransferase (decarboxylating) | 4-methyl-hexanoyl-ACP + H+ + Malonyl-[acyl-carrier protein] -> 6-methyl-3-oxo-octanoyl-ACP + acyl carrier protein + CO2 | cytosol | 2.3.1.41 | (HMPREF9503_RS05665 or HMPREF9503_RS07750) and HMPREF9503_RS07725 | -
6-methyl-3-oxo-octanoyl-ACPNADP+ oxidoreductase | 6-methyl-3-oxo-octanoyl-ACP + H+ + NADPH <-> 6-methyl-3-hydroxy-octanoyl-ACP + NADP+ | cytosol | 1.1.1.100 | HMPREF9503_RS07745 | -
6-methyl-3-hydroxy-octanoyl-ACP hydro-lyase | 6-methyl-3-hydroxy-octanoyl-ACP -> 6-methyl-trans-oct-2-enoyl-ACP + H2O | cytosol | 4.2.1.59 | - | -
6-methyl-trans-oct-2-enoyl-ACPNAD+ oxidoreductase (A-specific) | 6-methyl-trans-oct-2-enoyl-ACP + H+ + NADH -> 6-methyl-octanoyl-ACP + NAD+ | cytosol | 1.3.1.9 | HMPREF9503_RS05670 | -
6-methyl-octanoyl-ACPmalonyl-[acyl-carrier-protein] C-acyltransferase (decarboxylating) | 6-methyl-octanoyl-ACP + H+ + Malonyl-[acyl-carrier protein] -> 8-methyl-3-oxo-decanoyl-ACP + acyl carrier protein + CO2 | cytosol | 2.3.1.41 | (HMPREF9503_RS07750 or HMPREF9503_RS05665) and HMPREF9503_RS07725 | -
8-methyl-3-oxo-decanoyl-ACPNADP+ oxidoreductase | 8-methyl-3-oxo-decanoyl-ACP + H+ + NADPH <-> 8-methyl-3-hydroxy-decanoyl-ACP + NADP+ | cytosol | 1.1.1.100 | HMPREF9503_RS07745 | -
8-methyl-3-hydroxy-decanoyl-ACP hydro-lyase | 8-methyl-3-hydroxy-decanoyl-ACP -> 8-methyl-trans-dec-2-enoyl-ACP + H2O | cytosol | 4.2.1.59 | - | -
8-methyl-trans-dec-2-enoyl-ACPNAD+ oxidoreductase (A-specific) | 8-methyl-trans-dec-2-enoyl-ACP + H+ + NADH -> 8-methyl-decanoyl-ACP + NAD+ | cytosol | 1.3.1.9 | HMPREF9503_RS05670 | -
8-methyl-decanoyl-ACPmalonyl-[acyl-carrier-protein] C-acyltransferase (decarboxylating) | 8-methyl-decanoyl-ACP + H+ + Malonyl-[acyl-carrier protein] -> 10-methyl-3-oxo-dodecanoyl-ACP + acyl carrier protein + CO2 | cytosol | 2.3.1.41 | HMPREF9503_RS07725 and (HMPREF9503_RS05665 or HMPREF9503_RS07750) | -
10-methyl-3-oxo-dodecanoyl-ACPNADP+ oxidoreductase | 10-methyl-3-oxo-dodecanoyl-ACP + H+ + NADPH <-> 10-methyl-3-hydroxy-dodecanoyl-ACP + NADP+ | cytosol | 1.1.1.100 | HMPREF9503_RS07745 | -
10-methyl-3-hydroxy-dodecanoyl-ACP hydro-lyase | 10-methyl-3-hydroxy-dodecanoyl-ACP -> 10-methyl-trans-dodec-2-enoyl-ACP + H2O | cytosol | 4.2.1.59 | - | -
10-methyl-trans-dodec-2-enoyl-ACPNAD+ oxidoreductase (A-specific) | 10-methyl-trans-dodec-2-enoyl-ACP + H+ + NADH -> 10-methyl-dodecanoyl-ACP + NAD+ | cytosol | 1.3.1.9 | HMPREF9503_RS05670 | -
10-methyl-dodecanoyl-ACPmalonyl-[acyl-carrier-protein] C-acyltransferase (decarboxylating) | 10-methyl-dodecanoyl-ACP + H+ + Malonyl-[acyl-carrier protein] -> 12-methyl-3-oxo-tetra-decanoyl-ACP + acyl carrier protein + CO2 | cytosol | 2.3.1.41 | HMPREF9503_RS07725 and (HMPREF9503_RS07750 or HMPREF9503_RS05665) | -
12-methyl-3-oxo-tetra-decanoyl-ACPNADP+ oxidoreductase | 12-methyl-3-oxo-tetra-decanoyl-ACP + H+ + NADPH <-> 12-methyl-3-hydroxy-tetra-decanoyl-ACP + NADP+ | cytosol | 1.1.1.100 | HMPREF9503_RS07745 | -
12-methyl-3-hydroxy-tetra-decanoyl-ACP hydro-lyase | 12-methyl-3-hydroxy-tetra-decanoyl-ACP -> 12-methyl-trans-tetra-dec-2-enoyl-ACP + H2O | cytosol | 4.2.1.59 | - | -
12-methyl-trans-tetra-dec-2-enoyl-ACPNAD+ oxidoreductase (A-specific) | 12-methyl-trans-tetra-dec-2-enoyl-ACP + H+ + NADH -> 12-methyl-tetra-decanoyl-ACP + NAD+ | cytosol | 1.3.1.9 | HMPREF9503_RS05670 | -
12-methyl-tetra-decanoyl-ACPmalonyl-[acyl-carrier-protein] C-acyltransferase (decarboxylating) | 12-methyl-tetra-decanoyl-ACP + H+ + Malonyl-[acyl-carrier protein] -> 14-methyl-3-oxo-hexa-decanoyl-ACP + acyl carrier protein + CO2 | cytosol | 2.3.1.41 | (HMPREF9503_RS05665 or HMPREF9503_RS07750) and HMPREF9503_RS07725 | -
14-methyl-3-oxo-hexa-decanoyl-ACPNADP+ oxidoreductase | 14-methyl-3-oxo-hexa-decanoyl-ACP + H+ + NADPH <-> 14-methyl-3-hydroxy-hexa-decanoyl-ACP + NADP+ | cytosol | 1.1.1.100 | HMPREF9503_RS07745 | -
14-methyl-3-hydroxy-hexa-decanoyl-ACP hydro-lyase | 14-methyl-3-hydroxy-hexa-decanoyl-ACP -> 14-methyl-trans-hexa-dec-2-enoyl-ACP + H2O | cytosol | 4.2.1.59 | - | -
14-methyl-trans-hexa-dec-2-enoyl-ACPNAD+ oxidoreductase (A-specific) | 14-methyl-trans-hexa-dec-2-enoyl-ACP + H+ + NADH -> 14-methyl-hexa-decanoyl-ACP + NAD+ | cytosol | 1.3.1.9 | HMPREF9503_RS05670 | -
10-methyl-trans-undec-2-enoyl-ACPNAD+ oxidoreductase (A-specific) | 10-methyl-trans-undec-2-enoyl-ACP + H+ + NADH -> 10-methyl-undecanoyl-ACP + NAD+ | cytosol | 1.3.1.9 | HMPREF9503_RS05670 | -
10-methyl-undecanoyl-ACPmalonyl-[acyl-carrier-protein] C-acyltransferase (decarboxylating) | 10-methyl-undecanoyl-ACP + H+ + Malonyl-[acyl-carrier protein] -> 12-methyl-3-oxo-tridecanoyl-ACP + acyl carrier protein + CO2 | cytosol | 2.3.1.41 | (HMPREF9503_RS05665 or HMPREF9503_RS07750) and HMPREF9503_RS07725 | -
12-methyl-3-oxo-tridecanoyl-ACPNADP+ oxidoreductase | 12-methyl-3-oxo-tridecanoyl-ACP + H+ + NADPH <-> 12-methyl-3-hydroxy-tridecanoyl-ACP + NADP+ | cytosol | 1.1.1.100 | HMPREF9503_RS07745 | -
12-methyl-trans-tridec-2-enoyl-ACPNAD+ oxidoreductase (A-specific) | 12-methyl-trans-tridec-2-enoyl-ACP + H+ + NADH -> 12-methyl-tridecanoyl-ACP + NAD+ | cytosol | 1.3.1.9 | HMPREF9503_RS05670 | -
12-methyl-tridecanoyl-ACPmalonyl-[acyl-carrier-protein] C-acyltransferase (decarboxylating) | 12-methyl-tridecanoyl-ACP + H+ + Malonyl-[acyl-carrier protein] -> 14-methyl-3-oxo-pentadecanoyl-ACP + acyl carrier protein + CO2 | cytosol | 2.3.1.41 | (HMPREF9503_RS07750 or HMPREF9503_RS05665) and HMPREF9503_RS07725 | -
14-methyl-3-oxo-pentadecanoyl-ACPNADP+ oxidoreductase | 14-methyl-3-oxo-pentadecanoyl-ACP + H+ + NADPH <-> 14-methyl-3-hydroxy-pentadecanoyl-ACP + NADP+ | cytosol | 1.1.1.100 | HMPREF9503_RS07745 | -
14-methyl-trans-pentadec-2-enoyl-ACPNAD+ oxidoreductase (A-specific) | 14-methyl-trans-pentadec-2-enoyl-ACP + H+ + NADH -> 14-methyl-pentadecanoyl-ACP + NAD+ | cytosol | 1.3.1.9 | HMPREF9503_RS05670 | -
4-methyl-trans-pent-2-enoyl-ACPNAD+ oxidoreductase (A-specific) | 4-methyl-trans-pent-2-enoyl-ACP + H+ + NADH -> 4-methyl-pentanoyl-ACP + NAD+ | cytosol | 1.3.1.9 | HMPREF9503_RS05670 | -
4-methyl-pentanoyl-ACPmalonyl-[acyl-carrier-protein] C-acyltransferase (decarboxylating) | 4-methyl-pentanoyl-ACP + H+ + Malonyl-[acyl-carrier protein] -> 6-methyl-3-oxo-heptanoyl-ACP + acyl carrier protein + CO2 | cytosol | 2.3.1.41 | HMPREF9503_RS07725 and (HMPREF9503_RS05665 or HMPREF9503_RS07750) | -
6-methyl-3-oxo-heptanoyl-ACPNADP+ oxidoreductase | 6-methyl-3-oxo-heptanoyl-ACP + H+ + NADPH <-> 6-methyl-3-hydroxy-heptanoyl-ACP + NADP+ | cytosol | 1.1.1.100 | HMPREF9503_RS07745 | -
6-methyl-trans-hept-2-enoyl-ACPNAD+ oxidoreductase (A-specific) | 6-methyl-trans-hept-2-enoyl-ACP + H+ + NADH -> 6-methyl-heptanoyl-ACP + NAD+ | cytosol | 1.3.1.9 | HMPREF9503_RS05670 | -
6-methyl-heptanoyl-ACPmalonyl-[acyl-carrier-protein] C-acyltransferase (decarboxylating) | 6-methyl-heptanoyl-ACP + H+ + Malonyl-[acyl-carrier protein] -> 8-methyl-3-oxo-nonanoyl-ACP + acyl carrier protein + CO2 | cytosol | 2.3.1.41 | HMPREF9503_RS07725 and (HMPREF9503_RS07750 or HMPREF9503_RS05665) | -
8-methyl-3-oxo-nonanoyl-ACPNADP+ oxidoreductase | 8-methyl-3-oxo-nonanoyl-ACP + H+ + NADPH <-> 8-methyl-3-hydroxy-nonanoyl-ACP + NADP+ | cytosol | 1.1.1.100 | HMPREF9503_RS07745 | -
8-methyl-trans-non-2-enoyl-ACPNAD+ oxidoreductase (A-specific) | 8-methyl-trans-non-2-enoyl-ACP + H+ + NADH -> 8-methyl-nonanoyl-ACP + NAD+ | cytosol | 1.3.1.9 | HMPREF9503_RS05670 | -
8-methyl-nonanoyl-ACPmalonyl-[acyl-carrier-protein] C-acyltransferase (decarboxylating) | 8-methyl-nonanoyl-ACP + H+ + Malonyl-[acyl-carrier protein] -> 10-methyl-3-oxo-undecanoyl-ACP + acyl carrier protein + CO2 | cytosol | 2.3.1.41 | (HMPREF9503_RS05665 or HMPREF9503_RS07750) and HMPREF9503_RS07725 | -
10-methyl-3-oxo-undecanoyl-ACPNADP+ oxidoreductase | 10-methyl-3-oxo-undecanoyl-ACP + H+ + NADPH <-> 10-methyl-3-hydroxy-undecanoyl-ACP + NADP+ | cytosol | 1.1.1.100 | HMPREF9503_RS07745 | -
3-hydroxyacyl-CoA dehydratase (3-hydroxybutanoyl-CoA) | (S)-3-hydroxybutanoyl-CoA(4-) <-> crotonoyl-CoA(4-) + H2O | cytosol | 4.2.1.17 | WP_002357164.1 | -
3-hydroxyacyl-CoA dehydratase (3-hydroxyisobutyryl-CoA) | 2-Methylprop-2-enoyl-CoA + H2O -> (S)-3-Hydroxyisobutyryl-CoA | cytosol | 4.2.1.17 | WP_002357164.1 | -
3-hydroxyacyl-CoA dehydratase (3-hydroxyoctanoyl-CoA) | (S)-3-Hydroxyoctanoyl-CoA <-> H2O + trans-Oct-2-enoyl-CoA | cytosol | 4.2.1.17 | WP_002357164.1 | -
3-hydroxyacyl-CoA dehydratase (3-hydroxydecanoyl-CoA) | (S)-3-Hydroxydecanoyl-CoA <-> trans-Dec-2-enoyl-CoA + H2O | cytosol | 4.2.1.17 | WP_002357164.1 | -
3-hydroxyacyl-CoA dehydratase (3-hydroxydodecanoyl-CoA) | (S)-3-Hydroxydodecanoyl-CoA <-> trans-Dodec-2-enoyl-CoA + H2O | cytosol | 4.2.1.17 | WP_002357164.1 | -
3-hydroxyacyl-CoA dehydratase (3-hydroxytetradecanoyl-CoA) | (S)-3-Hydroxytetradecanoyl-CoA <-> H2O + trans-Tetradec-2-enoyl-CoA | cytosol | 4.2.1.17 | WP_002357164.1 | -
3-hydroxyacyl-CoA dehydratase (3-hydroxyhexadecanoyl-CoA) | (S)-3-Hydroxyhexadecanoyl-CoA <-> H2O + trans-Hexadec-2-enoyl-CoA | cytosol | 4.2.1.17 | WP_002357164.1 | -
2-Methylprop-2-enoyl-CoA (2-Methylbut-2-enoyl-CoA) | 2-methylcrotonoyl-CoA(4-) + H2O <-> (2S,3S)-3-hydroxy-2-methylbutanoyl-CoA(4-) | cytosol | 4.2.1.17 | WP_002357164.1 | -
Fatty-Acid- Coenzyme A Ligase (Tetradecanoate) | ATP + CoA + tetradecanoate (n-C14:0) -> AMP + Diphosphate + Tetradecanoyl-CoA (n-C14:0CoA) | cytosol | 6.2.1.3 | HMPREF9503_RS15240 | -
C160 Fatty Acid Activation | ATP + CoA + Hexadecanoate (n-C16:0) -> AMP + Palmitoyl-CoA (n-C16:0CoA) + Diphosphate | cytosol | 6.2.1.3 | HMPREF9503_RS15240 | -
Fatty-Acid- Coenzyme A Ligase (Hexadecenoate) | ATP + CoA + Hexadecenoate (n-C16:1) <-> AMP + Hexadecenoyl-CoA (n-C16:1CoA) + Diphosphate | cytosol | - | HMPREF9503_RS15240 | -
C180 Fatty Acid Activation | ATP + CoA + octadecanoate (n-C18:0) -> AMP + Diphosphate + Stearoyl-CoA (n-C18:0CoA) | cytosol | 6.2.1.3 | HMPREF9503_RS15240 | -
C181 Fatty Acid Activation | ATP + CoA + octadecenoate (n-C18:1) -> AMP + Octadecenoyl-CoA (n-C18:1CoA) + Diphosphate | cytosol | 6.2.1.3 | HMPREF9503_RS15240 | -
fatty-acid--CoA ligase (ANTEISO15) | ATP + CoA + Fatty acid (Anteiso-C15:0) <-> fa4coa,Anteiso-C15:0 CoA Anteisopentadecanoyl-CoA + AMP + Diphosphate | cytosol | 6.2.1.3 | HMPREF9503_RS15240 | -
fatty-acid--CoA ligase (ANTEISO17) | ATP + CoA + Fatty acid (Anteiso-C17:0) <-> fa12coa,Anteiso-C17:0 CoA Anteisoheptadecanoyl-CoA + AMP + Diphosphate | cytosol | 6.2.1.3 | HMPREF9503_RS15240 | -
fatty-acid--CoA ligase (ISO14) | ATP + CoA + Fatty acid (Iso-C14:0) <-> AMP + fa1coa,Iso-C14:0 CoA Isotetradecanoyl-CoA + Diphosphate | cytosol | 6.2.1.3 | HMPREF9503_RS15240 | -
fatty-acid--CoA ligase (ISO15) | ATP + CoA + Fatty acid (Iso-C15:0) <-> AMP + fa3coa,Iso-C15:0 CoA Isopentadecanoyl-CoA + Diphosphate | cytosol | 6.2.1.3 | HMPREF9503_RS15240 | -
fatty-acid--CoA ligase (ISO16) | ATP + CoA + Fatty acid (iso-C16:0) <-> AMP + fa6coa,Iso-C16:0 CoA Isohexadecanoyl-CoA + Diphosphate | cytosol | 6.2.1.3 | HMPREF9503_RS15240 | -
fatty-acid--CoA ligase (ISO17) | ATP + CoA + Fatty acid (Iso-C17:0) <-> AMP + fa11coa, Iso-C17:0 CoA Isoheptadecanoyl-CoA + Diphosphate | cytosol | 6.2.1.3 | HMPREF9503_RS15240 | -
beta-ketoacyl-ACP synthase | Acetyl-ACP + H+ + Malonyl-[acyl-carrier protein] -> acyl carrier protein + Acetoacetyl-ACP + CO2 | cytosol | 2.3.1.41 | HMPREF9503_RS07725 and (HMPREF9503_RS07750 or HMPREF9503_RS05665) | -
3-oxoacyl-[acyl-carrier-protein] reductase (n-C4:0) | Acetoacetyl-ACP + H+ + NADPH <-> (3R)-3-Hydroxyacyl-[acyl-carrier protein] + NADP+ | cytosol | 1.1.1.100 | HMPREF9503_RS07745 | -
3-hydroxyacyl-[acyl-carrier-protein] dehydratase (n-C4:0) | (3R)-3-Hydroxyacyl-[acyl-carrier protein] -> But-2-enoyl-[acyl-carrier protein] + H2O | cytosol | 4.2.1.59 | - | -
enoyl-[acyl-carrier-protein] reductase (NADH) (n-C4:0) | But-2-enoyl-[acyl-carrier protein] + H+ + NADH -> Butyryl-ACP (n-C4:0ACP) + NAD+ | cytosol | 1.3.1.9 | HMPREF9503_RS05670 | -
3-oxoacyl-[acyl-carrier-protein] synthase (n-C6:0) | Butyryl-ACP (n-C4:0ACP) + H+ + Malonyl-[acyl-carrier protein] -> 3-Oxohexanoyl-[acyl-carrier protein] + acyl carrier protein + CO2 | cytosol | 2.3.1.41 | (HMPREF9503_RS05665 or HMPREF9503_RS07750) and HMPREF9503_RS07725 | -
3-oxoacyl-[acyl-carrier-protein] reductase (n-C6:0) | 3-Oxohexanoyl-[acyl-carrier protein] + H+ + NADPH <-> (R)-3-Hydroxyhexanoyl-[acyl-carrier protein] + NADP+ | cytosol | 1.1.1.100 | HMPREF9503_RS07745 | -
3-hydroxyacyl-[acyl-carrier-protein] dehydratase (n-C6:0) | (R)-3-Hydroxyhexanoyl-[acyl-carrier protein] -> H2O + trans-Hex-2-enoyl-[acyl-carrier protein] | cytosol | 4.2.1.59 | - | -
enoyl-[acyl-carrier-protein] reductase (NADH) (n-C6:0) | H+ + NADH + trans-Hex-2-enoyl-[acyl-carrier protein] -> Hexanoyl-ACP (n-C6:0ACP) + NAD+ | cytosol | 1.3.1.9 | HMPREF9503_RS05670 | -
3-oxoacyl-[acyl-carrier-protein] synthase (n-C8:0) | H+ + Hexanoyl-ACP (n-C6:0ACP) + Malonyl-[acyl-carrier protein] -> 3-Oxooctanoyl-[acyl-carrier protein] + acyl carrier protein + CO2 | cytosol | 2.3.1.41 | (HMPREF9503_RS05665 or HMPREF9503_RS07750) and HMPREF9503_RS07725 | -
3-oxoacyl-[acyl-carrier-protein] reductase (n-C8:0) | 3-Oxooctanoyl-[acyl-carrier protein] + H+ + NADPH <-> (R)-3-Hydroxyoctanoyl-[acyl-carrier protein] + NADP+ | cytosol | 1.1.1.100 | HMPREF9503_RS07745 | -
3-hydroxyacyl-[acyl-carrier-protein] dehydratase (n-C8:0) | (R)-3-Hydroxyoctanoyl-[acyl-carrier protein] -> H2O + trans-Oct-2-enoyl-[acyl-carrier protein] | cytosol | 4.2.1.59 | - | -
enoyl-[acyl-carrier-protein] reductase (NADH) (n-C8:0) | H+ + NADH + trans-Oct-2-enoyl-[acyl-carrier protein] -> NAD+ + Octanoyl-ACP (n-C8:0ACP) | cytosol | 1.3.1.9 | HMPREF9503_RS05670 | -
3-oxoacyl-[acyl-carrier-protein] synthase (n-C10:0) | H+ + Malonyl-[acyl-carrier protein] + Octanoyl-ACP (n-C8:0ACP) -> 3-Oxodecanoyl-[acyl-carrier protein] + acyl carrier protein + CO2 | cytosol | 2.3.1.41 | HMPREF9503_RS07725 and (HMPREF9503_RS07750 or HMPREF9503_RS05665) | -
3-oxoacyl-[acyl-carrier-protein] reductase (n-C10:0) | 3-Oxodecanoyl-[acyl-carrier protein] + H+ + NADPH <-> (R)-3-Hydroxydecanoyl-[acyl-carrier protein] + NADP+ | cytosol | 1.1.1.100 | HMPREF9503_RS07745 | -
3-hydroxyacyl-[acyl-carrier-protein] dehydratase (n-C10:0) | (R)-3-Hydroxydecanoyl-[acyl-carrier protein] -> H2O + trans-Dec-2-enoyl-[acyl-carrier protein] | cytosol | 4.2.1.59 | - | -
enoyl-[acyl-carrier-protein] reductase (NADH) (n-C10:0) | H+ + NADH + trans-Dec-2-enoyl-[acyl-carrier protein] -> Decanoyl-ACP (n-C10:0ACP) + NAD+ | cytosol | 1.3.1.9 | HMPREF9503_RS05670 | -
3-oxoacyl-[acyl-carrier-protein] synthase (n-C12:0) | Decanoyl-ACP (n-C10:0ACP) + H+ + Malonyl-[acyl-carrier protein] -> 3-Oxododecanoyl-[acyl-carrier protein] + acyl carrier protein + CO2 | cytosol | 2.3.1.41 | HMPREF9503_RS07725 and (HMPREF9503_RS07750 or HMPREF9503_RS05665) | -
3-oxoacyl-[acyl-carrier-protein] reductase (n-C12:0) | 3-Oxododecanoyl-[acyl-carrier protein] + H+ + NADPH <-> (R)-3-Hydroxydodecanoyl-[acyl-carrier protein] + NADP+ | cytosol | 1.1.1.100 | HMPREF9503_RS07745 | -
3-hydroxyacyl-[acyl-carrier-protein] dehydratase (n-C12:0) | (R)-3-Hydroxydodecanoyl-[acyl-carrier protein] -> H2O + trans-Dodec-2-enoyl-[acyl-carrier protein] | cytosol | 4.2.1.59 | - | -
enoyl-[acyl-carrier-protein] reductase (NADH) (n-C12:0) | H+ + NADH + trans-Dodec-2-enoyl-[acyl-carrier protein] -> Dodecanoyl-ACP (n-C12:0ACP) + NAD+ | cytosol | 1.3.1.9 | HMPREF9503_RS05670 | -
3-oxoacyl-[acyl-carrier-protein] synthase (n-C14:0) | Dodecanoyl-ACP (n-C12:0ACP) + H+ + Malonyl-[acyl-carrier protein] -> 3-Oxotetradecanoyl-[acyl-carrier protein] + acyl carrier protein + CO2 | cytosol | 2.3.1.41 | HMPREF9503_RS07725 and (HMPREF9503_RS07750 or HMPREF9503_RS05665) | -
3-oxoacyl-[acyl-carrier-protein] reductase (n-C14:0) | 3-Oxotetradecanoyl-[acyl-carrier protein] + H+ + NADPH <-> (R)-3-Hydroxytetradecanoyl-[acyl-carrier protein] + NADP+ | cytosol | 1.1.1.100 | HMPREF9503_RS07745 | -
3-hydroxyacyl-[acyl-carrier-protein] dehydratase (n-C14:0) | (R)-3-Hydroxytetradecanoyl-[acyl-carrier protein] -> H2O + trans-Tetradec-2-enoyl-[acyl-carrier protein] | cytosol | 4.2.1.59 | - | -
enoyl-[acyl-carrier-protein] reductase (NADH) (n-C14:0) | H+ + NADH + trans-Tetradec-2-enoyl-[acyl-carrier protein] -> Myristoyl-ACP (n-C14:0ACP) + NAD+ | cytosol | 1.3.1.9 | HMPREF9503_RS05670 | -
3-oxoacyl-[acyl-carrier-protein] synthase (n-C16:0) | H+ + Malonyl-[acyl-carrier protein] + Myristoyl-ACP (n-C14:0ACP) -> 3-Oxohexadecanoyl-[acyl-carrier protein] + acyl carrier protein + CO2 | cytosol | 2.3.1.41 | (HMPREF9503_RS05665 or HMPREF9503_RS07750) and HMPREF9503_RS07725 | -
3-oxoacyl-[acyl-carrier-protein] reductase (n-C16:0) | 3-Oxohexadecanoyl-[acyl-carrier protein] + H+ + NADPH <-> R-3-hydroxypalmitoyl-[acyl-carrier protein] + NADP+ | cytosol | 1.1.1.100 | HMPREF9503_RS07745 | -
3-hydroxyacyl-[acyl-carrier-protein] dehydratase (n-C16:0) | R-3-hydroxypalmitoyl-[acyl-carrier protein] -> H2O + trans-Hexadec-2-enoyl-[acyl-carrier protein] | cytosol | 4.2.1.59 | - | -
enoyl-[acyl-carrier-protein] reductase (NADH) (n-C16:0) | H+ + NADH + trans-Hexadec-2-enoyl-[acyl-carrier protein] -> NAD+ + Palmitoyl-ACP (n-C16:0ACP) | cytosol | 1.3.1.9 | HMPREF9503_RS05670 | -
3-oxoacyl-[acyl-carrier-protein] synthase (n-C18:0) | H+ + Malonyl-[acyl-carrier protein] + Palmitoyl-ACP (n-C16:0ACP) -> 3-Oxooctadecanoyl-[acyl-carrier protein] + acyl carrier protein + CO2 | cytosol | 2.3.1.41 | HMPREF9503_RS07725 and (HMPREF9503_RS05665 or HMPREF9503_RS07750) | -
3-oxoacyl-[acyl-carrier-protein] reductase (n-C18:0) | 3-Oxooctadecanoyl-[acyl-carrier protein] + H+ + NADPH <-> (R)-3-Hydroxyoctadecanoyl-[acyl-carrier protein] + NADP+ | cytosol | 1.1.1.100 | HMPREF9503_RS07745 | -
3-hydroxyacyl-[acyl-carrier-protein] dehydratase (n-C18:0) | (R)-3-Hydroxyoctadecanoyl-[acyl-carrier protein] -> H2O + trans-octadec-2-enoyl-[acyl-carrier protein] | cytosol | 4.2.1.59 | - | -
enoyl-[acyl-carrier-protein] reductase (NADH) (n-C18:0) | H+ + NADH + trans-octadec-2-enoyl-[acyl-carrier protein] -> NAD+ + Octadecanoyl-ACP (n-C18:0ACP) | cytosol | 1.3.1.9 | HMPREF9503_RS05670 | -

Genes: HMPREF9503_RS07745, HMPREF9503_RS07725, HMPREF9503_RS07750, HMPREF9503_RS05665, HMPREF9503_RS05670, WP_002357164.1, HMPREF9503_RS15240

Subsystem: Fatty acid synthesis